GCA_003479805.1 (dienerlab/2026_strain_course): Bifidobacterium shunt
Organism: an organism or community that the file does not name
62 reactions and 11 genes.

1. ATP:D-glucose 6-phosphotransferase (rxn00216_c0), EC 2.7.1.1, 2.7.1.2
   ATP + D-Glucose → H+ + ADP + D-glucose-6-phosphate  (cytosol)

2. D-glucose-6-phosphate aldose-ketose-isomerase (rxn00558_c0), EC 5.3.1.9
   D-glucose-6-phosphate ⇌ D-fructose-6-phosphate  (cytosol)
   Genes: QUHV01000003_1_66

3. sedoheptulose-7-phosphate:D-glyceraldehyde-3-phosphate glyceronetransferase (rxn01333_c0), EC 2.2.1.2
   Glyceraldehyde3-phosphate + Sedoheptulose7-phosphate ⇌ D-fructose-6-phosphate + D-Erythrose4-phosphate  (cytosol)
   Genes: QUHV01000004_1_18

4. beta-D-Glucose 6-phosphate ketol-isomerase (rxn02380_c0), EC 5.3.1.9
   beta-D-Glucose 6-phosphate ⇌ D-fructose-6-phosphate  (cytosol)
   Genes: QUHV01000003_1_66

5. alpha-D-Glucose 6-phosphate ketol-isomerase (rxn01977_c0), EC 5.3.1.9
   D-glucose-6-phosphate ⇌ beta-D-Glucose 6-phosphate  (cytosol)
   Genes: QUHV01000003_1_66

6. ATP:acetate phosphotransferase (rxn00225_c0), EC 2.7.2.1
   ATP + Acetate ⇌ ADP + Acetylphosphate  (cytosol)
   Genes: QUHV01000005_1_67

7. 2-phospho-D-glycerate hydro-lyase (phosphoenolpyruvate-forming) (rxn00459_c0), EC 4.2.1.11
   2-Phospho-D-glycerate ⇌ H2O + Phosphoenolpyruvate  (cytosol)

8. ATP:pyruvate 2-O-phosphotransferase (rxn00148_c0), EC 2.7.1.40
   H+ + ADP + Phosphoenolpyruvate → ATP + Pyruvate  (cytosol)
   Genes: QUHV01000002_1_159

9. (S)-Lactate:NAD+ oxidoreductase (rxn00499_c0), EC 1.1.1.27
   NAD + L-Lactate ⇌ H+ + Pyruvate + NADH  (cytosol)
   Genes: QUHV01000002_1_132 or QUHV01000003_1_123

10. GTP:pyruvate 2-O-phosphotransferase (rxn00304_c0), EC 2.7.1.40
   H+ + Phosphoenolpyruvate + GDP → Pyruvate + GTP  (cytosol)
   Genes: QUHV01000002_1_159

11. CTP:pyruvate 2-O-phosphotransferase (rxn00411_c0), EC 2.7.1.40
   H+ + Phosphoenolpyruvate + CDP → Pyruvate + CTP  (cytosol)
   Genes: QUHV01000002_1_159

12. UTP:pyruvate 2-O-phosphotransferase (rxn00460_c0), EC 2.7.1.40
   H+ + UDP + Phosphoenolpyruvate → UTP + Pyruvate  (cytosol)
   Genes: QUHV01000002_1_159

13. ITP:pyruvate 2-O-phosphotransferase (rxn00517_c0), EC 2.7.1.40
   H+ + Phosphoenolpyruvate + IDP → Pyruvate + ITP  (cytosol)
   Genes: QUHV01000002_1_159

14. ITP:D-glucose 6-phosphotransferase (rxn00518_c0), EC 2.7.1.1, 2.7.1.2
   D-Glucose + ITP → H+ + D-glucose-6-phosphate + IDP  (cytosol)

15. ITP:D-fructose 6-phosphotransferase (rxn00635_c0), EC 2.7.1.1, 2.7.1.2
   ITP + D-Fructose → H+ + IDP + D-fructose-6-phosphate  (cytosol)

16. ITP:D-mannose 6-phosphotransferase (rxn00976_c0), EC 2.7.1.1, 2.7.1.2
   ITP + D-Mannose → H+ + IDP + D-mannose-6-phosphate  (cytosol)

17. ITP:D-glucosamine 6-phosphotransferase (rxn01442_c0), EC 2.7.1.1, 2.7.1.2
   ITP + GLUM → H+ + IDP + D-Glucosamine phosphate  (cytosol)

18. ITP:D-hexose 6-phosphotransferase (rxn02043_c0), EC 2.7.1.1, 2.7.1.2
   ITP + D-Hexose → IDP + D-Hexose 6-phosphate  (cytosol)

19. ITP:D-hexose 6-phosphotransferase (rxn02059_c0), EC 2.7.1.1, 2.7.1.2
   ITP + Sorbitol → H+ + IDP + Sorbitol 6-phosphate  (cytosol)

20. ITP:D-glucose 6-phosphotransferase (rxn15058_c0), EC 2.7.1.1, 2.7.1.2
   ITP + ALPHA-D-GLUCOSE → H+ + IDP + 6-O-phosphonato-alpha-D-glucopyranose  (cytosol)

21. alpha-D-Glucose 6-phosphate ketol-isomerase (rxn15364_c0), EC 5.3.1.9
   6-O-phosphonato-alpha-D-glucopyranose ⇌ 6-O-phosphonato-beta-D-fructofuranose  (cytosol)
   Genes: QUHV01000003_1_66

22. ITP:D-glucose 6-phosphotransferase (rxn15059_c0), EC 2.7.1.1, 2.7.1.2
   beta-D-Glucose + ITP → H+ + IDP + beta-D-Glucose 6-phosphate  (cytosol)

23. ITP:D-fructose 6-phosphotransferase (rxn15084_c0), EC 2.7.1.1, 2.7.1.2
   ITP + D-Fructose → H+ + IDP + 6-O-phosphonato-beta-D-fructofuranose  (cytosol)

24. ITP:D-mannose 6-phosphotransferase (rxn15175_c0), EC 2.7.1.1, 2.7.1.2
   ITP + ALPHA-D-MANNOSE → H+ + IDP + D-mannose-6-phosphate  (cytosol)

25. ITP:D-mannose 6-phosphotransferase (rxn15176_c0), EC 2.7.1.1, 2.7.1.2
   ITP + beta-D-Mannose → H+ + IDP + D-mannose-6-phosphate  (cytosol)

26. ITP:D-glucosamine 6-phosphotransferase (rxn15287_c0), EC 2.7.1.1, 2.7.1.2
   ITP + beta-D-Glucosamine → H+ + IDP + D-Glucosamine phosphate  (cytosol)

27. dATP:pyruvate 2-O-phosphotransferase (rxn00840_c0), EC 2.7.1.40
   H+ + Phosphoenolpyruvate + dADP → Pyruvate + dATP  (cytosol)
   Genes: QUHV01000002_1_159

28. dATP:D-glucose 6-phosphotransferase (rxn00841_c0), EC 2.7.1.1, 2.7.1.2
   D-Glucose + dATP → H+ + D-glucose-6-phosphate + dADP  (cytosol)

29. dATP:D-fructose 6-phosphotransferase (rxn00842_c0), EC 2.7.1.1, 2.7.1.2
   D-Fructose + dATP → H+ + D-fructose-6-phosphate + dADP  (cytosol)

30. dATP:D-mannose 6-phosphotransferase (rxn00978_c0), EC 2.7.1.1, 2.7.1.2
   dATP + D-Mannose → H+ + D-mannose-6-phosphate + dADP  (cytosol)

31. dATP:D-glucosamine 6-phosphotransferase (rxn01443_c0), EC 2.7.1.1, 2.7.1.2
   dATP + GLUM → H+ + D-Glucosamine phosphate + dADP  (cytosol)

32. dATP:D-hexose 6-phosphotransferase (rxn02044_c0), EC 2.7.1.1, 2.7.1.2
   dATP + D-Hexose → dADP + D-Hexose 6-phosphate  (cytosol)

33. dATP:D-hexose 6-phosphotransferase (rxn02060_c0), EC 2.7.1.1, 2.7.1.2
   dATP + Sorbitol → H+ + dADP + Sorbitol 6-phosphate  (cytosol)

34. dATP:D-glucose 6-phosphotransferase (rxn15148_c0), EC 2.7.1.1, 2.7.1.2
   dATP + ALPHA-D-GLUCOSE → H+ + dADP + 6-O-phosphonato-alpha-D-glucopyranose  (cytosol)

35. dATP:D-glucose 6-phosphotransferase (rxn15149_c0), EC 2.7.1.1, 2.7.1.2
   beta-D-Glucose + dATP → H+ + dADP + beta-D-Glucose 6-phosphate  (cytosol)

36. dATP:D-fructose 6-phosphotransferase (rxn15150_c0), EC 2.7.1.1, 2.7.1.2
   D-Fructose + dATP → H+ + dADP + 6-O-phosphonato-beta-D-fructofuranose  (cytosol)

37. dATP:D-mannose 6-phosphotransferase (rxn15180_c0), EC 2.7.1.1, 2.7.1.2
   dATP + ALPHA-D-MANNOSE → H+ + D-mannose-6-phosphate + dADP  (cytosol)

38. dATP:D-mannose 6-phosphotransferase (rxn15181_c0), EC 2.7.1.1, 2.7.1.2
   dATP + beta-D-Mannose → H+ + D-mannose-6-phosphate + dADP  (cytosol)

39. dATP:D-glucosamine 6-phosphotransferase (rxn15288_c0), EC 2.7.1.1, 2.7.1.2
   dATP + beta-D-Glucosamine → H+ + D-Glucosamine phosphate + dADP  (cytosol)

40. dGTP:pyruvate 2-O-phosphotransferase (rxn01354_c0), EC 2.7.1.40
   H+ + Phosphoenolpyruvate + dGDP → Pyruvate + dGTP  (cytosol)
   Genes: QUHV01000002_1_159

41. NTP:pyruvate O2-phosphotransferase (rxn01667_c0), EC 2.7.1.40
   H+ + Phosphoenolpyruvate + NDP → Pyruvate + NTP  (cytosol)
   Genes: QUHV01000002_1_159

42. ATP:D-fructose 6-phosphotransferase (rxn00547_c0), EC 2.7.1.4
   ATP + D-Fructose → H+ + ADP + D-fructose-6-phosphate  (cytosol)

43. ATP:D-mannose 6-phosphotransferase (rxn00975_c0), EC 2.7.1.1, 2.7.1.2
   ATP + D-Mannose → H+ + ADP + D-mannose-6-phosphate  (cytosol)

44. ATP:propanoate phosphotransferase (rxn00985_c0), EC 2.7.2.15, 2.7.2.1
   ATP + Propionate ⇌ ADP + Propionyl phosphate  (cytosol)
   Genes: QUHV01000005_1_67

45. 2-Phospho-D-glycerate 2,3-phosphomutase (rxn01106_c0), EC 5.4.2.12
   2-Phospho-D-glycerate ⇌ 3-Phosphoglycerate  (cytosol)
   Genes: QUHV01000009_1_57

46. ATP:3-phospho-D-glycerate 1-phosphotransferase (rxn01100_c0), EC 2.7.2.3
   ATP + 3-Phosphoglycerate ⇌ ADP + 1,3-Bisphospho-D-glycerate  (cytosol)
   Genes: QUHV01000009_1_59

47. D-Glyceraldehyde-3-phosphate:NAD+ oxidoreductase(phosphorylating) (rxn00781_c0), EC 1.2.1.12
   Phosphate + NAD + Glyceraldehyde3-phosphate ⇌ H+ + NADH + 1,3-Bisphospho-D-glycerate  (cytosol)
   Genes: QUHV01000009_1_60

48. D-Ribulose-5-phosphate 3-epimerase (rxn01116_c0), EC 5.1.3.1
   D-Ribulose5-phosphate ⇌ D-Xylulose5-phosphate  (cytosol)
   Genes: QUHV01000008_1_20

49. D-Xylulose 5-phosphate D-glyceraldehyde-3-phosphate-lyase (adding phosphate; acetyl-phosphate-forming) (rxn01187_c0), EC 4.1.2.9
   Phosphate + D-Xylulose5-phosphate → H2O + Acetylphosphate + Glyceraldehyde3-phosphate  (cytosol)
   Genes: QUHV01000001_1_152

50. ATP:beta-D-glucose 6-phosphotransferase (rxn01169_c0), EC 2.7.1.1, 2.7.1.2
   beta-D-Glucose + ATP → H+ + ADP + beta-D-Glucose 6-phosphate  (cytosol)

51. ATP:D-glucosamine 6-phosphotransferase (rxn01439_c0), EC 2.7.1.1, 2.7.1.2
   ATP + GLUM → H+ + ADP + D-Glucosamine phosphate  (cytosol)

52. ATP:D-hexose 6-phosphotransferase (rxn02042_c0), EC 2.7.1.1, 2.7.1.2
   ATP + D-Hexose → ADP + D-Hexose 6-phosphate  (cytosol)

53. ATP:D-hexose 6-phosphotransferase (rxn02057_c0), EC 2.7.1.1, 2.7.1.2
   ATP + Sorbitol → H+ + ADP + Sorbitol 6-phosphate  (cytosol)

54. 3-Mercaptolactate:NAD+ oxidoreductase (rxn02228_c0), EC 1.1.1.27
   NAD + 3-Mercaptolactate ⇌ H+ + NADH + Mercaptopyruvate  (cytosol)
   Genes: QUHV01000002_1_132 or QUHV01000003_1_123

55. 3-Phospho-D-erythronate hydro-lyase (rxn02936_c0), EC 4.2.1.11
   3-Phospho-D-erythronate ⇌ H2O + Phosphoenol-4-deoxy-3-tetrulosonate  (cytosol)

56. ATP:D-fructose 6-phosphotransferase (rxn15081_c0), EC 2.7.1.4
   ATP + D-Fructose → H+ + ADP + 6-O-phosphonato-beta-D-fructofuranose  (cytosol)

57. ATP:D-mannose 6-phosphotransferase (rxn15173_c0), EC 2.7.1.1, 2.7.1.2
   ATP + ALPHA-D-MANNOSE → H+ + ADP + D-mannose-6-phosphate  (cytosol)

58. ATP:D-mannose 6-phosphotransferase (rxn15174_c0), EC 2.7.1.1, 2.7.1.2
   ATP + beta-D-Mannose → H+ + ADP + D-mannose-6-phosphate  (cytosol)

59. ATP:alpha-D-glucose 6-phosphotransferase (rxn15249_c0), EC 2.7.1.1, 2.7.1.2
   ATP + ALPHA-D-GLUCOSE → H+ + ADP + 6-O-phosphonato-alpha-D-glucopyranose  (cytosol)

60. ATP:D-glucosamine 6-phosphotransferase (rxn15284_c0), EC 2.7.1.1, 2.7.1.2
   ATP + beta-D-Glucosamine → H+ + ADP + D-Glucosamine phosphate  (cytosol)

61. ATP:D-fructose 6-phosphotransferase (rxn15435_c0), EC 2.7.1.4
   ATP + FRUCTOSE → H+ + ADP + 6-O-phosphonato-beta-D-fructofuranose  (cytosol)

62. Ribulose Phosphate 3 Epimerase (rxn33862_c0), EC 5.1.3.1
   L-ribulose-5-phosphate ⇌ L-Xylulose 5-phosphate  (cytosol)
   Genes: QUHV01000008_1_20

Genes: QUHV01000002_1_159, QUHV01000005_1_67, QUHV01000002_1_132, QUHV01000003_1_123, QUHV01000003_1_66, QUHV01000009_1_60, QUHV01000009_1_59, QUHV01000009_1_57, QUHV01000008_1_20, QUHV01000001_1_152, QUHV01000004_1_18